459_or_mb1_mdr_rdr_dp_mb2_lib_bz_fix (JorgeAEP/JorgeEspejel_MasterThesis): Exchange and demand reactions
Organism: an organism or community that the file does not name
351 reactions.

Boundary reactions, extracellular space, both ways: 2',3'-Cyclic AMP; 2',3'-Cyclic CMP; 2',3'-Cyclic GMP; 2',3'-Cyclic UMP; 2,3-diaminopropionate; 2,5-diketo-D-gluconate; 2-Aminoethylphosphonate; 2-Dehydro-D-gluconate; 2 Hydroxymethyl phenol; N 2 methyl 3 5 dinitrophenyl 4 methyl 3 5 dinitroaniline; 2-Phosphoglycolate; 3,4-Dihydroxy-trans-cinnamate; N N bis 3 5 dinitrotolyl amine; 3 AMP; 3 CMP; 3 Hydroxy 4 acetylthiobutanoic acid; 3-hydroxycinnamic acid; 3-(3-hydroxy-phenyl)propionate; 3-Methylbutanoic acid; 3 UMP; 4-Aminobutanoate; 4-Amino-5-hydroxymethyl-2-methylpyrimidine; 4-Hydroxybenzaldehyde; 4-Hydroxybenzoate; 4 Hydroxyphenylacetic acid C8H8O3; Trans 4 Hydroxy L proline; 4 Oxopentanoate; 5-Aminopentanoate; 5'-deoxyribose; 5-Methylthio-5-deoxy-D-ribulose 1-phosphate; 6 acetylthiohexanoic acid; L-alanine-D-glutamate-meso-2,6-diaminoheptanedioate-D-alanine; L-alanine-L-glutamate; Alpha L Arabinan; L-Cysteate; 3 Hydroxy 4Z decenic acid; 3 Hydroxy 4 acetylthiobutanoic acid; 3 Hydroxy 6acetylthiohexanoic acid; 3 hydroxy cis myristol 7 en; 3 hydroxydecanoic acid; 3 Hydroxydodecanoic 6 en acid; 3 Hydroxydodecanoic acid; 3 Hydroxyhexadecanoic acid; 3 hydroxyheptanoic acid; 3 hydroxyhexanoic acid; 3 hydroxynonanoic acid; 3 hydroxyoctanoic acid; 3 Hydroxyphenylbutanoic acid; 3 Hydroxy 10 phenyldecanoic acid; 3 Hydroxy 7 phenylheptanoic acid; 3 Hydroxy 6 phenylhexanoic acid; 3 Hydroxy 9 phenylnonanoic acid; 3 Hydroxy 8 phenyloctanoic acid; 3 Hydroxy 5 phenylpentanoic acic; 3 hydroxy 5Z 8Z tetradecedienic acid; 3 hydroxy 5Z tetradecenic acid; 3 Hydroxytetradecanoic acid; Acetate; Acetoacetate; Acetaldehyde; N-Acetyl-D-glucosamine; N-Acetyl-D-mannosamine; Cis-Aconitate; R Acetoin; Acetamide; Adenine; Adenosine; Agmatine; Ala L asp L; Ala L glu L; D-Alanine; L-Alanine; D-Alanyl-D-alanine; L alaninylhistidine; L alaninylleucine; L alaninylthreonine; L alaninyltryptophan; Alginate 4 units of acetylated D mannuronate and one unit ofL guluronate; Ampicillin; L-Arabinose; Arbutin; L-Arginine; L-Ascorbate; L-Asparagine; Arsenite; Arsenate; L-Aspartate; Beta alanylL alanine; Beta alanyl beta alanine; Beta alanylL glycine; Beta alanylL leucine; Beta Alaninamide; Biotin; Butyrate (n-C4:0); Butanesulfonate; Butanesulfonate; Benzoate; Calcium; L-Carnosine; Catechol; Cadmium; Cellobiose; Cys Gly; Methanethiol; Choline; Choline sulfate; Chsterol c; Trans-Cinnamate; Citrate; Chloride; Chloramphenicol; Carboxymycobactin T (R=8 carbon, final carbon is carboxyl group); CO2; Carbon monoxide; Co2+; L-Carnitine; Creatinine; Crotonobetaine; Copper; Cu+; Hydrogen cyanide; Cyanate; L-Cysteine; Cytidine; 2,3-dihydroxybenzoate; Decanoate (n-C10:0); Dodecanoate (n-C12:0); Dextrin; N,N-Dimethylglycine; Dimethyl sulfone; Doxorubicin; Deoxyribose; 1-deoxy-D-xylulose; L Ectoine; Enterochelin; Ethanesulfonate; Ethanesulfonate; Ethanol; Formaldehyde; Iron(III) chelated carboxymycobactin T (R=8 carbon, final carbon is carboxyl group); Fe2+; Iron (Fe3+); Fe(III)dicitrate; 2-3-dihydroxybenzoylserine trimer-Fe-III; Ferrypyoverdine P putida KT2440 specific; Fe-enterobactin; Ferulate; Folate; Formate; D-Fructose.
Boundary reactions, extracellular space, both ways: Fructoselysine; L-Fucose; Fumarate; Fusidic acid; Sn-Glycero-3-phosphocholine; Sn-Glycero-3-phosphoethanolamine; Glycerophosphoglycerol; Sn-Glycero-3-phospho-1-inositol; Glycerophosphoserine; Beta D-Galactose; D-Galactose; D-Galactarate; D-Galactonate; Galactomannan(n=4 repeat units mannose, alpha-1,4 man); Galactomannan(n=6 repeat units mannose, alpha-1,4 man); Galactitol; D-Galacturonate; D-Glucosamine; D-Glucose; Glucomannan (n=4 repeat units, glc beta-1,4 man); Glucomannan (n=6 repeat units, glc beta-1,4 man); D-Glucuronate; L-Glutamine; L-Glutamate; Gly asn L; Gly asp L; Glycine; Gly glu L; Gly pro L C7H12N2O3; Glycine betaine; Glycerol 2-phosphate; Glycerol 3-phosphate; Glycerol; L glycinylglutamine; L glycinylglutamate; Glycylglycine; L Glycinylmethionine; Glycylphenylalanine; L glycinylserine; Guanosine; Reduced glutathione; Guanine; Hydrogen; H2O; Hydrogen sulfide; H+; Bicarbonate; Hexadecanoate (n-C16:0); Hexadecenoate (n-C16:1); Hexanesulfonate; 3-[(3aS,4S,5R,7aS)-5-hydroxy-7a-methyl-1-oxo-octahydro-1H-indene-4-carboxylate; L-Histidine; L histidinylglycine; L histidinylhistidine; L-Homoserine; Heptanoate; Hydroquinone; Hexanoate (n-C6:0); Hypoxanthine; Isobutyrate; Isocitrate; Indole 3 acetaldehyde; L-Isoleucine; Indole 3 acetate; Indole; Myo-Inositol; Inosine; Isethionic acid; Iron bound extracellular staphyloferrin B; Isethionate; Potassium; D-Lactate; L-Lactate; Lactose; D Leucine; L-Leucine; Leucylleucine; Linoleic acid (all cis C18:2) n-6; D-Lysine; L-Lysine; M-Xylene; L-Malate; Maltose; Maltoheptaose; Maltohexaose; Maltotriose; Maltotetraose; D-Mannose; Mannobiose (beta-1,4); Mannotriose (beta-1,4); Mannotetraose; Melibiose; Methanol; Met L ala L C8H16N2O3S; D-Methionine; L-Methionine; L methionine R oxide; L Methionine S oxide; Magnesium; Manganese; D-Mannitol; Molybdate; Methanesulfonate; Nitrous oxide; Sodium; Nicotinamide; Ammonium; Nickel; NMN; Nitrite; Nitrate; Nitric oxide; Nonanoate; Novobiocin; O2; Octadecanoate (n-C18:0); Octadecenoate (n-C18:1); Octanoate (n-C8:0); Ornithine; Oxalate; P-methyltoluene; Phenylacetaldehyde; Phenylethyl alcohol; Phenethylamine; Pentanesulfonate; Phenol palmitic acid; L-Phenylalanine; 10 Phenyldecanoic acid; 7 Phenylheptanoic acid; 6 Phenylhexanoic acid; Protoheme; 9 Phenylnonanoic acid; 8 Phenyloctanoic acid; 5 phenylvaleric acid; Phosphate; Propionate (n-C3:0); Phenol phthiocerol dimycocerosate (Mtb); 1-Propanol; L-Proline; L-Prolinylglycine; Proline-histidine-glutamine tripeptide; Pentanoate; Putrescine; Petroselaidic acid; Pyridoxine; Pyoverdine P putida specific; Pyruvate; Raffinose; D-Ribose; L-Rhamnose.
Boundary reactions, extracellular space, both ways: N Ribosylnicotinamide; Salicylate; Salmochelin-S4; Salmochelin-S4-Fe-III; Salicin; D-Sorbitol; Selenate; L-Serine; Serine-glutamine-glycine tripeptide; Siroheme; Shikimate; Selenite; Sulfite; Sulfate; Spermidine; L Sorbose; Staphyloferrin A; Staphyloferrin B; Sucrose; Sulfoacetate; Sulfoacetate; D-tartrate; Taurine; Thiocyanate; Thiamin; L-Threonine; Thymine; 2 4 6 Trinitrotoluene; Toluene; Trehalose; L-Tryptophan; Thiosulfate; Tetradecanoate (n-C14:0); Tetradecenoate (n-C14:1); Tetracycline; D Tyrosine; L-Tyrosine; Uracil; Urate; Urea; Uridine; D Valine; L-Valine; Xanthine; D-Xylose; L-Xylulose; Zinc.
Boundary reactions, cytosol, leaves the system: 2-Octaprenyl-6-hydroxyphenol; P-Cresol; Heme O C49H56FeN4O5; Molybdate.